One subsystem of AGORA2 Lactobacillus paracasei Lc 10, a genome-scale metabolic model of Lactobacillus paracasei Lc 10, version 2.01: 17 reactions and 35 genes.
Reactions are grouped by the subsystem they have in other AGORA2 strains.

1. ATP:erythritol 4-phosphotransferase
   ATP + Erythritol <-> ADP + D-Erythritol 4-phosphate  (cytoplasm)
   Genes: WP_003604510.1 or WP_003606111.1 or LCALC10_RS10700 or LCALC10_RS01370

2. Fucokinase, EC 2.7.1.52
   ATP + L-fucose -> ADP + L-Fucose 1-phosphate + H+  (cytoplasm)
   Genes: WP_003605092.1 or LCALC10_RS07135 or WP_003567852.1 or LCALC10_RS01380

3. mannitol-1-phosphate 5-dehydrogenase, EC 1.1.1.17
   D-Mannitol 1-phosphate + NAD+ <-> D-Fructose 6-phosphate + H+ + NADH  (cytoplasm)
   Genes: LCALC10_RS00570 or LCALC10_RS11565 or WP_012492222.1 or WP_003604347.1 or WP_012492222.1 or WP_003604347.1 or LCALC10_RS00570 or LCALC10_RS11565

4. ADP:D-fructose-6-phosphate 1-phosphotransferase
   ADP + D-Fructose 6-phosphate <-> AMP + D-Fructose 1,6-bisphosphate + H+  (cytoplasm)
   Genes: WP_003604260.1 or LCALC10_RS11890

5. ITP:D-fructose-6-phosphate 1-phosphotransferase
   D-Fructose 6-phosphate + ITP(3-) <-> D-Fructose 1,6-bisphosphate + H+ + IDP(3-)  (cytoplasm)
   Genes: LCALC10_RS07930

6. D-Fructose-6-phosphate D-erythrose-4-phosphate-lyase, EC 4.1.2.22
   D-Fructose 6-phosphate + phosphate -> Acetyl phosphate + D-Erythrose 4-phosphate + H2O  (cytoplasm)
   Genes: LCALC10_RS12605

7. Mannose-6-Phosphate Isomerase, EC 5.3.1.8
   D-Mannose 6-phosphate <-> D-Fructose 6-phosphate  (cytoplasm)
   Genes: LCALC10_RS12060 or WP_012490883.1

8. UTP:D-Fructose-6-Phosphate 1-Phosphotransferase
   D-Fructose 6-phosphate + UTP -> D-Fructose 1,6-bisphosphate + H+ + UDP  (cytoplasm)
   Genes: LCALC10_RS07930

9. Alpha-galactosidase (EC 3.2.1.22)
   H2O + mannotriose (beta-1,4) <-> D-Galactose + Melibiose  (cytoplasm)
   Genes: LCALC10_RS0113860 or LCALC10_RS0114215 or WP_003605641.1 or LCALC10_RS08785 or LCALC10_RS04065 or WP_032780263.1 or WP_003604792.1

10. Phosphomannomutase, EC 5.4.2.8
   D-Mannose 1-phosphate <-> D-Mannose 6-phosphate  (cytoplasm)
   Genes: LCALC10_RS09225 or WP_003604714.1

11. Rhamnulose-1-phosphate aldolase, EC 4.1.2.19
   L-Rhamnulose 1-phosphate <-> Dihydroxyacetone phosphate + (S)-lactaldehyde  (cytoplasm)
   Genes: LCALC10_RS12605

12. D-Fructose 1-Phosphate D-Glyceraldehyde-3-Phosphate-Lyase, EC 4.1.2.13
   D-Fructose 1-phosphate <-> Dihydroxyacetone phosphate + D-Glyceraldehyde  (cytoplasm)
   Genes: LCALC10_RS11805 or LCALC10_RS12325 or LCALC10_RS11330

13. salicylaldehyde:NAD+ oxidoreductase
   H2O + NAD+ + Salicylaldehyde <-> 2 H+ + NADH + Salicylic acid, o-Hydroxybenzoic acid  (cytoplasm)
   Genes: LCALC10_RS12975 or WP_003604085.1

14. xylose isomerase, EC 5.3.1.5
   D-glucose <-> D-Fructose  (cytoplasm)
   Genes: LCALC10_RS08295 or WP_003566494.1

15. Hexokinase (D-Fructose:ATP), EC 2.7.1.1, 2.7.1.4
   ATP + D-Fructose -> ADP + D-Fructose 6-phosphate + H+  (cytoplasm)

16. Ketohexokinase, EC 2.7.1.3
   ATP + D-Fructose -> ADP + D-Fructose 1-phosphate + H+  (cytoplasm)
   Genes: LCALC10_RS04500

17. UTP:D-Tagatose 6-phosphate 1-phosphotransferase
   D-Tagatose 6-phosphate + UTP <-> H+ + D-Tagatose 1,6-biphosphate + UDP  (cytoplasm)
   Genes: LCALC10_RS07930

Subsystem: Fructose and mannose metabolism